Model Exported from COBRA Toolbox (emilpaulitz/PCM): Butanoate metabolism
Organism: an organism or community that the file does not name
5 reactions.

- Glutamate + H+, proton + 0.447002 prot_standard → 4-Aminobutanoate + CO2, carbon dioxide in the chloroplast. L-glutamate 1-carboxy-lyase (4-aminobutanoate-forming) (EC 4.1.1.15), no gene assigned. Rhea 17785, 17786; KEGG R00261; MetaNetX MNXR95942. Evidence and GPR from Uniprot or BRENDA
- alpha-Ketoglutarate, 2-Oxoglutarate + H+, proton + 4-Aminobutanoate + 0.447002 prot_standard → Glutamate + Succinate semialdehyde in the chloroplast. 4-aminobutanoate:2-oxoglutarate aminotransferase (EC 2.6.1.19), no gene assigned. Rhea 23352, 23353; KEGG R01648; MetaNetX MNXR95186. Evidence and GPR from Uniprot or BRENDA
- Glutamate + Succinate semialdehyde + 0.447002 prot_standard → alpha-Ketoglutarate, 2-Oxoglutarate + H+, proton + 4-Aminobutanoate in the chloroplast. 4-aminobutanoate:2-oxoglutarate aminotransferase (reversible) (EC 2.6.1.19), no gene assigned. Rhea 23352, 23353; KEGG R01648; MetaNetX MNXR95186. Evidence and GPR from Uniprot or BRENDA
- H2O, water + Succinate semialdehyde + NAD+ + 0.447002 prot_standard → NADH + Succinate + H+, proton in the chloroplast. succinate-semialdehyde:NAD+ oxidoreductase (EC 1.2.1.16, 1.2.1.24), no gene assigned. Rhea 13217, 13218; KEGG R00713; MetaNetX MNXR104540. Evidence and GPR from Uniprot or BRENDA
- Succinate + Quinone + 0.447002 prot_standard → 2 H+, proton + Hydroquinone + Fumarate in the chloroplast. succinate:quinone oxidoreductase (EC 1.3.5.1), no gene assigned. KEGG R02164; MetaNetX MNXR107340. Imported from aragem model, gpr from Uniprot